Pyruvate metabolism in Anaplasma marginale str. Florida
Subsystem of KBase model GCF_000020305.1, a genome-scale metabolic model of Anaplasma marginale str. Florida. It holds 3 reactions and 2 genes.
The model file names no subsystems; reactions are grouped by the subsystem or pathway that their identifiers have in BiGG, VMH, KEGG or MetaCyc, so a group may be only a fragment of its pathway.

1. (S)-Malate:NADP+ oxidoreductase(oxaloacetate-decarboxylating), EC 1.1.1.40
   NADP + L-Malate => NADPH + CO2 + Pyruvate  (cytosol)
   Genes: AMF_RS05155
   KEGG R00216

2. ATP:pyruvate,phosphate phosphotransferase, EC 2.7.9.1
   ATP + Phosphate + Pyruvate <=> PPi + AMP + Phosphoenolpyruvate + 2 H+  (cytosol)
   Genes: ppdK
   KEGG R00206

3. phosphate:oxaloacetate carboxy-lyase (adding phosphate;phosphoenolpyruvate-forming), EC 4.1.1.31
   H2O + CO2 + Phosphoenolpyruvate => Phosphate + Oxaloacetate + H+  (cytosol)
   KEGG R00345

Genes: ppdK, AMF_RS05155